A KEGG organism pathway
Organism: Pseudoxanthomonas suwonensis J1 (Prokaryotes > Bacteria > other Gammaproteobacteria > Pseudoxanthomonas)
Projected from a reference pathway through KEGG orthologs, so not all of it need apply to this organism.

Genes:
WQ53_08570: UDP-phosphate galactose phosphotransferase [K13656; EC 2.7.8.31]

The pathway described above: Exopolysaccharide biosynthesis - Pseudoxanthomonas suwonensis J1
KEGG pathway psuw00543
Class: Metabolism > Glycan biosynthesis and metabolism
